Purine metabolism (De novo) in Acinetobacter baumannii strain 480119.5
Subsystem of iCN718 strain model 480119.5, a genome-scale metabolic model of Acinetobacter baumannii strain 480119.5. It holds 14 reactions and 15 genes.

reaction | equation | compartment | EC | gene rule | PMID
GLUPRT: Glutamine phosphoribosyldiphosphate amidotransferase | L-Glutamine + H2O + 5-Phospho-alpha-D-ribose 1-diphosphate => L-Glutamate + Diphosphate + 5-Phospho-beta-D-ribosylamine | cytosol | 2.4.2.14 | ABAYE1280 | -
PPRGL: Phosphoribosylamine---glycine ligase | ATP C10H12N5O13P3 + Glycine + 5-Phospho-beta-D-ribosylamine <=> ADP C10H12N5O10P2 + N1-(5-Phospho-D-ribosyl)glycinamide + 2 H+ + Phosphate | cytosol | 6.3.4.13 | ABAYE1366 | -
GARFT: Phosphoribosylglycinamide formyltransferase | 10-Formyltetrahydrofolate + N1-(5-Phospho-D-ribosyl)glycinamide => N2-Formyl-N1-(5-phospho-D-ribosyl)glycinamide + H+ + 5,6,7,8-Tetrahydrofolate | cytosol | 2.1.2.2 | ABAYE0888 or ABAYE2179 | -
PRFGS: Phosphoribosylformylglycinamidine synthase | ATP C10H12N5O13P3 + N2-Formyl-N1-(5-phospho-D-ribosyl)glycinamide + L-Glutamine + H2O => ADP C10H12N5O10P2 + 2-(Formamido)-N1-(5-phospho-D-ribosyl)acetamidine + L-Glutamate + H+ + Phosphate | cytosol | 6.3.5.3 | ABAYE0912 | -
PRFGCL: Phosphoribosylformylglycinamidine cyclo-ligase | ATP C10H12N5O13P3 + 2-(Formamido)-N1-(5-phospho-D-ribosyl)acetamidine => ADP C10H12N5O10P2 + 5-amino-1-(5-phospho-D-ribosyl)imidazole + Phosphate | cytosol | 6.3.3.1 | ABAYE0889 | -
AIRC1: Phosphoribosylaminoimidazole carboxylase  ATP dependent | 5-amino-1-(5-phospho-D-ribosyl)imidazole + ATP C10H12N5O13P3 + CO2 + H2O => 5-amino-1-(5-phospho-D-ribosyl)imidazole-4-carboxylate + ADP C10H12N5O10P2 + 2 H+ + Phosphate | cytosol | - | ABAYE3871 and ABAYE3872 | -
PRASCSi: Phosphoribosylaminoimidazolesuccinocarboxamide synthase | 5-amino-1-(5-phospho-D-ribosyl)imidazole-4-carboxylate + L-Aspartate + ATP C10H12N5O13P3 <=> (S)-2-[5-Amino-1-(5-phospho-D-ribosyl)imidazole-4-carboxamido]succinate + ADP C10H12N5O10P2 + H+ + Phosphate | cytosol | 6.3.2.6 | ABAYE0056 | -
ADSL2r: Adenylosuccinate lyase | (S)-2-[5-Amino-1-(5-phospho-D-ribosyl)imidazole-4-carboxamido]succinate <=> 5-Amino-1-(5-Phospho-D-ribosyl)imidazole-4-carboxamide + Fumarate | cytosol | 4.3.2.2 | ABAYE1039 | -
AICART: Phosphoribosylaminoimidazolecarboxamide formyltransferase | 10-Formyltetrahydrofolate + 5-Amino-1-(5-Phospho-D-ribosyl)imidazole-4-carboxamide <=> 5-Formamido-1-(5-phospho-D-ribosyl)imidazole-4-carboxamide + 5,6,7,8-Tetrahydrofolate | cytosol | 2.1.2.3 | ABAYE1367 | -
IMPC: IMP cyclohydrolase | H2O + IMP <=> 5-Formamido-1-(5-phospho-D-ribosyl)imidazole-4-carboxamide | cytosol | 2.1.2.3, 3.5.4.10 | ABAYE1367 | -
ADSL1r: Adenylsuccinate lyase | N6-(1,2-Dicarboxyethyl)-AMP <=> AMP C10H12N5O7P + Fumarate | cytosol | 4.3.2.2 | ABAYE1039 | -
ADSS: Adenylosuccinate synthase | L-Aspartate + GTP C10H12N5O14P3 + IMP => N6-(1,2-Dicarboxyethyl)-AMP + GDP C10H12N5O11P2 + 2 H+ + Phosphate | cytosol | 6.3.4.4 | ABAYE2592 | -
IMPD: IMP dehydrogenase | H2O + IMP + NAD+ => H+ + NADH + Xanthosine 5'-phosphate | cytosol | 1.1.1.205 | ABAYE0166 | -
GMPS2: GMP synthase | ATP C10H12N5O13P3 + L-Glutamine + H2O + Xanthosine 5'-phosphate => AMP C10H12N5O7P + L-Glutamate + GMP C10H12N5O8P + 2 H+ + Diphosphate | cytosol | 6.3.5.2 | ABAYE1456 or ABAYE3740 | -